A KEGG organism pathway
Organism: Wolbachia endosymbiont of Chrysomya megacephala (Prokaryotes > Bacteria > Alphaproteobacteria > Wolbachia)
Projected from a reference pathway through KEGG orthologs, so not all of it need apply to this organism.

Reaction sequence 1:
(1) 5-Phospho-alpha-D-ribose 1-diphosphate + L-Glutamine => 5-Phosphoribosylamine. 5-Phosphoribosylamine + Diphosphate + L-Glutamate <=> L-Glutamine + 5-Phospho-alpha-D-ribose 1-diphosphate + H2O (R01072, EC 2.4.2.14). Catalysed by amidophosphoribosyltransferase: CAI20_02255.
(2) 5-Phosphoribosylamine => 5'-Phosphoribosylglycinamide. ATP + 5-Phosphoribosylamine + Glycine <=> ADP + Orthophosphate + 5'-Phosphoribosylglycinamide (R04144, EC 6.3.4.13). Catalysed by phosphoribosylamine---glycine ligase: CAI20_00110.
(3) 5'-Phosphoribosylglycinamide => 5'-Phosphoribosyl-N-formylglycinamide. 10-Formyltetrahydrofolate + 5'-Phosphoribosylglycinamide <=> Tetrahydrofolate + 5'-Phosphoribosyl-N-formylglycinamide (R04325, EC 2.1.2.2). Catalysed by phosphoribosylglycinamide formyltransferase 1: CAI20_05945.
(4) 5'-Phosphoribosyl-N-formylglycinamide => 2-(Formamido)-N1-(5'-phosphoribosyl)acetamidine. ATP + 5'-Phosphoribosyl-N-formylglycinamide + L-Glutamine + H2O <=> ADP + Orthophosphate + 2-(Formamido)-N1-(5'-phosphoribosyl)acetamidine + L-Glutamate (R04463, EC 6.3.5.3). Catalysed by phosphoribosylformylglycinamidine synthase subunit PurQ / glutaminase: CAI20_02435; phosphoribosylformylglycinamidine synthase subunit PurSL: CAI20_03975.
(5) 2-(Formamido)-N1-(5'-phosphoribosyl)acetamidine => Aminoimidazole ribotide. ATP + 2-(Formamido)-N1-(5'-phosphoribosyl)acetamidine <=> ADP + Orthophosphate + Aminoimidazole ribotide (R04208, EC 6.3.3.1). Catalysed by phosphoribosylformylglycinamidine cyclo-ligase: CAI20_02460.
(6) Aminoimidazole ribotide => 5-Carboxyamino-1-(5-phospho-D-ribosyl)imidazole. ATP + Aminoimidazole ribotide + HCO3- <=> ADP + Orthophosphate + 5-Carboxyamino-1-(5-phospho-D-ribosyl)imidazole (R07404, EC 6.3.4.18). Catalysed by 5-(carboxyamino)imidazole ribonucleotide synthase: CAI20_00990.
(7) 5-Carboxyamino-1-(5-phospho-D-ribosyl)imidazole <=> 1-(5-Phospho-D-ribosyl)-5-amino-4-imidazolecarboxylate (R07405, EC 5.4.99.18). Catalysed by 5-(carboxyamino)imidazole ribonucleotide mutase: CAI20_02735.
(8) 1-(5-Phospho-D-ribosyl)-5-amino-4-imidazolecarboxylate <=> 1-(5'-Phosphoribosyl)-5-amino-4-(N-succinocarboxamide)-imidazole. ATP + 1-(5-Phospho-D-ribosyl)-5-amino-4-imidazolecarboxylate + L-Aspartate <=> ADP + Orthophosphate + 1-(5'-Phosphoribosyl)-5-amino-4-(N-succinocarboxamide)-imidazole (R04591, EC 6.3.2.6). Catalysed by phosphoribosylaminoimidazole-succinocarboxamide synthase: CAI20_02455.
(9) 1-(5'-Phosphoribosyl)-5-amino-4-(N-succinocarboxamide)-imidazole <=> 1-(5'-Phosphoribosyl)-5-amino-4-imidazolecarboxamide. 1-(5'-Phosphoribosyl)-5-amino-4-(N-succinocarboxamide)-imidazole <=> Fumarate + 1-(5'-Phosphoribosyl)-5-amino-4-imidazolecarboxamide (R04559, EC 4.3.2.2). Catalysed by adenylosuccinate lyase: CAI20_00650.
(10) 1-(5'-Phosphoribosyl)-5-amino-4-imidazolecarboxamide => 1-(5'-Phosphoribosyl)-5-formamido-4-imidazolecarboxamide. 10-Formyltetrahydrofolate + 1-(5'-Phosphoribosyl)-5-amino-4-imidazolecarboxamide <=> Tetrahydrofolate + 1-(5'-Phosphoribosyl)-5-formamido-4-imidazolecarboxamide (R04560, EC 2.1.2.3). Catalysed by phosphoribosylaminoimidazolecarboxamide formyltransferase / IMP cyclohydrolase: CAI20_00085.
(11) 1-(5'-Phosphoribosyl)-5-formamido-4-imidazolecarboxamide <=> IMP. IMP + H2O <=> 1-(5'-Phosphoribosyl)-5-formamido-4-imidazolecarboxamide (R01127, EC 3.5.4.10). Catalysed by phosphoribosylaminoimidazolecarboxamide formyltransferase / IMP cyclohydrolase: CAI20_00085.

Reaction sequence 2:
(1) IMP => Xanthosine 5'-phosphate. IMP + NAD+ + H2O <=> Xanthosine 5'-phosphate + NADH + H+ (R01130, EC 1.1.1.205). Catalysed by IMP dehydrogenase: CAI20_06075.
(2) Xanthosine 5'-phosphate => GMP. ATP + Xanthosine 5'-phosphate + Ammonia <=> AMP + Diphosphate + GMP (R01230, EC 6.3.5.2). Catalysed by GMP synthase (glutamine-hydrolysing): CAI20_05890. Alternatively: ATP + Xanthosine 5'-phosphate + L-Glutamine + H2O <=> AMP + Diphosphate + GMP + L-Glutamate (R01231, EC 6.3.5.2). Catalysed by GMP synthase (glutamine-hydrolysing): CAI20_05890.
(3) GMP <=> GDP. ATP + GMP <=> ADP + GDP (R00332, EC 2.7.4.8). Catalysed by guanylate kinase: CAI20_00780.
(4) GDP <=> GTP. ATP + GDP <=> ADP + GTP (R00330, EC 2.7.4.6). Catalysed by nucleoside-diphosphate kinase: CAI20_01135.

Reaction sequence 3:
(1) IMP => N6-(1,2-Dicarboxyethyl)-AMP. GTP + IMP + L-Aspartate <=> GDP + Orthophosphate + N6-(1,2-Dicarboxyethyl)-AMP (R01135, EC 6.3.4.4). Catalysed by adenylosuccinate synthase: CAI20_05490.
(2) N6-(1,2-Dicarboxyethyl)-AMP => AMP. N6-(1,2-Dicarboxyethyl)-AMP <=> Fumarate + AMP (R01083, EC 4.3.2.2). Catalysed by adenylosuccinate lyase: CAI20_00650.
(3) AMP <=> ADP. ATP + AMP <=> 2 ADP (R00127, EC 2.7.4.3). Catalysed by adenylate kinase: CAI20_03425.
(4) ADP <=> ATP. ATP + NDP <=> ADP + Nucleoside triphosphate (R00331, EC 2.7.4.6). Catalysed by nucleoside-diphosphate kinase: CAI20_01135.

Reaction sequence 4:
(1) ADP => dADP. dADP + Thioredoxin disulfide + H2O <=> Thioredoxin + ADP (R02017, EC 1.17.4.1). Catalysed by ribonucleoside-diphosphate reductase alpha chain: CAI20_03230; ribonucleoside-diphosphate reductase beta chain: CAI20_04130.
(2) dADP <=> dATP. ATP + dADP <=> ADP + dATP (R01137, EC 2.7.4.6). Catalysed by nucleoside-diphosphate kinase: CAI20_01135.
(3) New starting compound: GDP => dGDP. dGDP + Thioredoxin disulfide + H2O <=> GDP + Thioredoxin (R02019, EC 1.17.4.1). Catalysed by ribonucleoside-diphosphate reductase alpha chain: CAI20_03230; ribonucleoside-diphosphate reductase beta chain: CAI20_04130.
(4) dGDP <=> dGTP. ATP + dGDP <=> ADP + dGTP (R01857, EC 2.7.4.6). Catalysed by nucleoside-diphosphate kinase: CAI20_01135.
(5) New starting compound: CDP => dCDP. dCDP + Thioredoxin disulfide + H2O <=> Thioredoxin + CDP (R02024, EC 1.17.4.1). Catalysed by ribonucleoside-diphosphate reductase alpha chain: CAI20_03230; ribonucleoside-diphosphate reductase beta chain: CAI20_04130.
(6) dCDP => dCTP. ATP + dCDP <=> ADP + dCTP (R02326, EC 2.7.4.6). Catalysed by nucleoside-diphosphate kinase: CAI20_01135.
(7) New starting compound: UDP => dUDP. dUDP + Thioredoxin disulfide + H2O <=> Thioredoxin + UDP (R02018, EC 1.17.4.1). Catalysed by ribonucleoside-diphosphate reductase alpha chain: CAI20_03230; ribonucleoside-diphosphate reductase beta chain: CAI20_04130.
(8) dUDP => dUTP. ATP + dUDP <=> ADP + dUTP (R02331, EC 2.7.4.6). Catalysed by nucleoside-diphosphate kinase: CAI20_01135.

Further reactions:
* IMP => Inosine. IMP + H2O <=> Inosine + Orthophosphate (R01126, EC 3.1.3.5). Catalysed by 5'/3'-nucleotidase: CAI20_01020.
* AMP => Adenosine. AMP + H2O <=> Adenosine + Orthophosphate (R00183, EC 3.1.3.5). Catalysed by 5'/3'-nucleotidase: CAI20_01020.
* GMP => Guanosine. GMP + H2O <=> Guanosine + Orthophosphate (R01227, EC 3.1.3.5). Catalysed by 5'/3'-nucleotidase: CAI20_01020.
* D-Ribose 5-phosphate => 5-Phospho-alpha-D-ribose 1-diphosphate. ATP + D-Ribose 5-phosphate <=> AMP + 5-Phospho-alpha-D-ribose 1-diphosphate (R01049, EC 2.7.6.1). Catalysed by ribose-phosphate pyrophosphokinase: CAI20_03935.
* dAMP <=> dADP. ATP + dAMP <=> ADP + dADP (R01547, EC 2.7.4.3). Catalysed by adenylate kinase: CAI20_03425.
* dAMP <=> Deoxyadenosine. dAMP + H2O <=> Deoxyadenosine + Orthophosphate (R02088, EC 3.1.3.5). Catalysed by 5'/3'-nucleotidase: CAI20_01020.
* Xanthosine 5'-phosphate => Xanthosine. Xanthosine 5'-phosphate + H2O <=> Xanthosine + Orthophosphate (R02719, EC 3.1.3.5). Catalysed by 5'/3'-nucleotidase: CAI20_01020.
* dGMP <=> Deoxyguanosine. dGMP + H2O <=> Deoxyguanosine + Orthophosphate (R01968, EC 3.1.3.5). Catalysed by 5'/3'-nucleotidase: CAI20_01020.
* dGMP <=> dGDP. ATP + dGMP <=> ADP + dGDP (R02090, EC 2.7.4.8). Catalysed by guanylate kinase: CAI20_00780.
* N6-Succino-2-amino-2'-deoxyadenylate => dZMP. N6-Succino-2-amino-2'-deoxyadenylate <=> dZMP + Fumarate (R12851, EC 4.3.2.2). Catalysed by adenylosuccinate lyase: CAI20_00650.
* dZMP => dZDP. dZMP + ATP <=> dZDP + ADP (R12852, EC 2.7.4.8). Catalysed by guanylate kinase: CAI20_00780.
* dZDP => dZTP. dZDP + ATP <=> dZTP + ADP (R12853, EC 2.7.4.6). Catalysed by nucleoside-diphosphate kinase: CAI20_01135.
* dGTP => Deoxyguanosine. dGTP + H2O <=> Deoxyguanosine + Triphosphate (R01856, EC 3.1.5.1). Catalysed by dGTPase: CAI20_01515.
* IDP <=> ITP. ATP + IDP <=> ADP + ITP (R00722, EC 2.7.4.6). Catalysed by nucleoside-diphosphate kinase: CAI20_01135.
* dIDP <=> dITP. ATP + dIDP <=> ADP + dITP (R03530, EC 2.7.4.6). Catalysed by nucleoside-diphosphate kinase: CAI20_01135.
* 3'-AMP => Adenosine. 3'-AMP + H2O <=> Adenosine + Orthophosphate (R01562, EC 3.1.3.6). Catalysed by 5'/3'-nucleotidase: CAI20_01020.
* Guanosine 3'-phosphate => Guanosine. Guanosine 3'-phosphate + H2O <=> Guanosine + Orthophosphate (R02148, EC 3.1.3.6). Catalysed by 5'/3'-nucleotidase: CAI20_01020.

This pathway is Purine metabolism - Wolbachia endosymbiont of Chrysomya megacephala.
KEGG pathway wem00230
Class: Metabolism > Nucleotide metabolism

Modules complete in this genome:
* De novo purine biosynthesis, PRPP + glutamine => IMP (M00048)
* Adenine ribonucleotide biosynthesis, IMP => ADP,ATP (M00049)
* Guanine ribonucleotide biosynthesis, IMP => GDP,GTP (M00050)
* Deoxyribonucleotide biosynthesis, ADP/GDP/CDP/UDP => dATP/dGTP/dCTP/dUTP (M00053)
* PRPP biosynthesis, ribose-5P => PRPP (M00005)
